filtered-Reactions.tbl (DriesClose/Validation-PaRMMoSaHN): photorespiration II
Organism: an organism or community that the file does not name
7 reactions and 6 genes.

- NAD + Glycolate => H+ + Glyoxalate + NADH in the cytosol. Glycolate:NAD+ oxidoreductase (EC 1.1.1.29), encoded by HFBJIN_08140.
- NAD + Glycerate <=> H+ + NADH + Hydroxypyruvate in the cytosol. D-Glycerate:NAD+ 2-oxidoreductase (EC 1.1.1.29), encoded by HFBJIN_08140.
- 2-Phospho-D-glycerate <=> 3-Phosphoglycerate in the cytosol. 2-Phospho-D-glycerate 2,3-phosphomutase (EC 5.4.2.12), encoded by HFBJIN_03265 or HFBJIN_09090.
- Glycolate + Ubiquinone-8 => Glyoxalate + Ubiquinol-8 in the cytosol. Glycolate oxidase (EC 1.1.99.14), encoded by HFBJIN_01675 or HFBJIN_14925.
- H+ + FAD + Glycolate => Glyoxalate + FADH2 in the cytosol. Glycolate:(FAD) 2-oxidoreductase (EC 1.1.99.14), encoded by HFBJIN_01675 or HFBJIN_14925.
- H2O + Glycine + 5-10-Methylenetetrahydrofolate <=> L-Serine + Tetrahydrofolate in the cytosol. 5,10-Methylenetetrahydrofolate:glycine hydroxymethyltransferase (EC 2.1.2.1), encoded by HFBJIN_09645.
- L-Serine + H4MPT => H2O + Glycine + 5,10-Methylenetetrahydromethanopterin in the cytosol. 5,10-methylenetetrahydromethanopterin:glycine hydroxymethyltransferase (EC 2.1.2.1), encoded by HFBJIN_09645. Closed in the default model.